# Other types of O-glycan biosynthesis - Bradyrhizobium sp. ORS 285
KEGG pathway bro00514
Organism: Bradyrhizobium sp. ORS 285 (Prokaryotes > Bacteria > Alphaproteobacteria > Bradyrhizobium)
Derived from the reference map by orthology, which does not show that the pathway is active here.
Class: Metabolism > Glycan biosynthesis and metabolism

[Reactions]
  Dolichyl phosphate D-mannose + [Protein]-L-serine <=> Dolichyl phosphate + G13027 (R07620, EC 2.4.1.109). Catalysed by dolichyl-phosphate-mannose-protein mannosyltransferase: BRAD285_5404.
